One subsystem of Faecalibacterium_cf (ChildrenGutMicrobialGEMs), a genome-scale metabolic model of an organism that the file does not name: 4 reactions.

1. Isocitrate:NADP+ oxidoreductase (decarboxylating), EC 1.1.1.42
   NADP + Isocitrate <=> H+ + Oxalosuccinate + NADPH  (cytosol)

2. Oxalosuccinate:NADP+ oxidoreductase (decarboxylating), EC 1.1.1.42
   H+ + Oxalosuccinate => CO2 + 2-Oxoglutarate  (cytosol)

3. (S)-Malate hydro-lyase, EC 4.2.1.2
   L-Malate <=> Fumarate + H2O  (cytosol)

4. Citrate oxaloacetate-lyase ((pro-3S)-CH2COO- -> acetyl-CoA), EC 2.3.3.1
   Acetyl-CoA + H2O + Oxaloacetate => H+ + CoA + Citrate  (cytosol)

Subsystem: Citrate cycle (TCA cycle)